# Glyoxylate and dicarboxylate metabolism - Bacillus cereus ATCC 14579
KEGG pathway bce00630
Organism: Bacillus cereus ATCC 14579 (Prokaryotes > Bacteria > Bacilli > Bacillus)
Projected from a reference pathway through KEGG orthologs, so not all of it need apply to this organism.
Class: Metabolism > Carbohydrate metabolism

[Glyoxylate cycle (module M00012, complete in this genome)]
1) Acetyl-CoA + Oxaloacetate <=> Citrate. Citrate + CoA <=> Acetyl-CoA + H2O + Oxaloacetate (R00351, EC 2.3.3.1, 2.3.3.5). Catalysed by citrate synthase: BC2285; 2-methylcitrate synthase: BC4594.
2) Citrate <=> cis-Aconitate. Citrate <=> cis-Aconitate + H2O (R01325, EC 4.2.1.3). Catalysed by aconitate hydratase A / 2-methylisocitrate dehydratase: BC3616.
3) cis-Aconitate <=> Isocitrate. Isocitrate <=> cis-Aconitate + H2O (R01900, EC 4.2.1.3). Catalysed by aconitate hydratase A / 2-methylisocitrate dehydratase: BC3616.
4) Isocitrate => Glyoxylate. Isocitrate <=> Succinate + Glyoxylate (R00479, EC 4.1.3.1). Catalysed by isocitrate/methylisocitrate lyase: BC1128.
5) Acetyl-CoA + Glyoxylate <=> (S)-Malate. (S)-Malate + CoA <=> Acetyl-CoA + H2O + Glyoxylate (R00472, EC 2.3.3.9). Catalysed by malate synthase: BC1127.
6) (S)-Malate <=> Oxaloacetate. (S)-Malate + NAD+ <=> Oxaloacetate + NADH + H+ (R00342, EC 1.1.1.37). Catalysed by malate dehydrogenase: BC4592.

[Further reactions]
Acetyl-CoA => Acetoacetyl-CoA. 2 Acetyl-CoA <=> CoA + Acetoacetyl-CoA (R00238, EC 2.3.1.9). Catalysed by acetyl-CoA C-acetyltransferase: BC3627, BC4023, BC5344.
Acetoacetyl-CoA => (R)-3-Hydroxybutanoyl-CoA. (R)-3-Hydroxybutanoyl-CoA + NADP+ <=> Acetoacetyl-CoA + NADPH + H+ (R01977, EC 1.1.1.36). Catalysed by acetoacetyl-CoA reductase: BC1317.
(R)-3-Hydroxybutanoyl-CoA => Crotonoyl-CoA. (R)-3-Hydroxybutanoyl-CoA <=> Crotonoyl-CoA + H2O (R03027, EC 4.2.1.55). Catalysed by 3-hydroxybutyryl-CoA dehydratase: BC1312.
(2S)-Ethylmalonyl-CoA <=> (2R)-Ethylmalonyl-CoA (R09979, EC 5.1.99.1). Catalysed by methylmalonyl-CoA/ethylmalonyl-CoA epimerase: BC1837.
(S)-Methylmalonyl-CoA => (R)-Methylmalonyl-CoA. (R)-Methylmalonyl-CoA <=> (S)-Methylmalonyl-CoA (R02765, EC 5.1.99.1). Catalysed by methylmalonyl-CoA/ethylmalonyl-CoA epimerase: BC1837.
2-Phosphoglycolate => Glycolate. 2-Phosphoglycolate + H2O <=> Glycolate + Orthophosphate (R01334, EC 3.1.3.18). Catalysed by phosphoglycolate phosphatase: BC0354, BC2174, BC2187.
Glycolate + Oxygen <=> Glyoxylate + Hydrogen peroxide (R00475, EC 1.1.3.15). Catalysed by glycolate dehydrogenase FAD-linked subunit: BC1297; glycolate dehydrogenase iron-sulfur subunit: BC1296.
Hydrogen peroxide => Oxygen. 2 Hydrogen peroxide <=> Oxygen + 2 H2O (R00009, EC 1.11.1.6). Catalysed by catalase: BC0863, BC1155, BC3008.
Glycine => L-Serine. 5,10-Methylenetetrahydrofolate + Glycine + H2O <=> Tetrahydrofolate + L-Serine (R00945, EC 2.1.2.1). Catalysed by glycine hydroxymethyltransferase: BC5316.
Hydroxypyruvate => D-Glycerate. D-Glycerate + NAD+ <=> Hydroxypyruvate + NADH + H+ (R01388, EC 1.1.1.81). Catalysed by glyoxylate/hydroxypyruvate/2-ketogluconate reductase: BC4903.
Hydroxypyruvate => D-Glycerate. D-Glycerate + NADP+ <=> Hydroxypyruvate + NADPH + H+ (R01392, EC 1.1.1.79, 1.1.1.81). Catalysed by glyoxylate/hydroxypyruvate/2-ketogluconate reductase: BC4903.
Glycine => Ammonia. Glycine + Tetrahydrofolate + NAD+ <=> 5,10-Methylenetetrahydrofolate + Ammonia + CO2 + NADH + H+ (R01221, EC 1.4.1.27). Catalysed by glycine cleavage system P protein (glycine dehydrogenase) subunit 1: BC4225; glycine cleavage system P protein (glycine dehydrogenase) subunit 2: BC4224; dihydrolipoyl dehydrogenase: BC2776, BC3970, BC4160; glycine cleavage system T protein (aminomethyltransferase): BC4226; glycine cleavage system H protein: BC4991.
Oxalate => Formate. Oxalate <=> Formate + CO2 (R00522, EC 4.1.1.2). Catalysed by oxalate decarboxylase: BC1031.
Formate <=> CO2. Formate + NAD+ <=> H+ + CO2 + NADH (R00519, EC 1.17.1.9). Catalysed by formate dehydrogenase major subunit: BC0589, BC3573.
Glycolate <=> Glyoxylate. Glycolate + NADP+ <=> Glyoxylate + NADPH + H+ (R00465, EC 1.1.1.79). Catalysed by glyoxylate/hydroxypyruvate/2-ketogluconate reductase: BC4903.
Glycolate => Glyoxylate. Glycolate + Acceptor <=> Glyoxylate + Reduced acceptor (R00476, EC 1.1.99.14). Catalysed by glycolate dehydrogenase FAD-linked subunit: BC1297; glycolate dehydrogenase iron-sulfur subunit: BC1296.
D-Glycerate => 2-Phospho-D-glycerate. D-Glycerate + ATP <=> 2-Phospho-D-glycerate + ADP (R08572, EC 2.7.1.165). Catalysed by glycerate 2-kinase: BC0184.
N-Formylderivatives => Formate. Formamide + H2O <=> Formate + Ammonia (R00524, EC 3.5.1.49). Catalysed by formamidase: BC3939.
N-Formylderivatives => Formate. L-Formylkynurenine + H2O <=> Formate + L-Kynurenine (R01959, EC 3.5.1.9). Catalysed by arylformamidase: BC2758.

[Other genes on the map]
BC2489: Acetyl-coenzyme
BC4645: Acetyl-coenzyme
BC4659: Acetyl-coenzyme

[Modules complete in this genome]
Glyoxylate cycle (M00012)
Glycine cleavage system (M00621)
